De Novo Triacylglycerol Biosynthesis TG(20:1(11Z)/14:1(9Z)/20:1(11Z)) (SMP0022677, PW023552)

Organism: Homo sapiens
Category: Metabolite Pathway / Metabolic

Summary:
A triglyceride (TG, triacylglycerol, TAG, or triacylglyceride) is an ester derived from glycerol and three fatty acids. Triglycerides are the main constituents of body fat in humans and other animals, as well as vegetable fat. They are also present in the blood to enable the bidirectional transference of adipose fat and blood glucose from the liver, and are a major component of human skin oils. (Wikipedia) De novo biosynthesis of triglycerides is also known as the phosphatidic acid pathway, and it is mainly associated with the liver and adipose tissue. All membrane-localized enzymes are coloured dark green in the image. First, dihydroxyacetone phosphate (or glycerone phosphate) from glycolysis is used by the cytosolic enzyme glycerol-3-phosphate dehydrogenase [NAD(+)] to synthesize sn-glycerol 3-phosphate. Second, the mitochondrial outer membrane enzyme glycerol-3-phosphate acyltransferase esterifies an acyl-group to the sn-1 position of sn-glycerol 3-phosphate to form 1-acyl-sn-glycerol 3-phosphate (lysophosphatidic acid or LPA). The next three steps are localized to the endoplasmic reticulum membrane. The enzyme 1-acyl-sn-glycerol-3-phosphate acyltransferase converts LPA into phosphatidic acid (1,2-diacyl-sn-glycerol 3-phosphate) by esterifying an acyl-group to the sn-2 position of the glycerol backbone. Next, magnesium-dependent phosphatidate phosphatase catalyzes the conversion of phosphatidic acid into diacylglycerol. Last, the enzyme diacylglycerol O-acyltransferase synthesizes triacylglycerol from diacylglycerol and a fatty acyl-CoA.

Proteins:
Glycerol-3-phosphate acyltransferase 1, mitochondrial (GPAM, Q9HCL2); Glycerol-3-phosphate dehydrogenase [NAD(+)], cytoplasmic (GPD1, P21695); 1-acyl-sn-glycerol-3-phosphate acyltransferase alpha (AGPAT1, Q99943); Diacylglycerol O-acyltransferase 1 (DGAT1, O75907); Phosphatidate phosphatase LPIN1 (LPIN1, Q14693)

Metabolites:
Coenzyme A; DG(20:1(11Z)/14:1(9Z)/0:0); Dihydroxyacetone phosphate; Glycerol 3-phosphate; Gondoyl-CoA; Hydrogen Ion; LPA(20:1(11Z)/0:0); Myristoleoyl-CoA; NAD; NADH; PA(20:1(11Z)/14:1(9Z)); Phosphate; TG(20:1(11Z)/14:1(9Z)/20:1(11Z)); Water

Reactions and transport:
1. NADH + Dihydroxyacetone phosphate + Hydrogen Ion => NAD + Glycerol 3-phosphate; catalysed by Glycerol-3-phosphate dehydrogenase [NAD(+)], cytoplasmic (GPD1)
2. Gondoyl-CoA + Glycerol 3-phosphate => Coenzyme A + LPA(20:1(11Z)/0:0); catalysed by Glycerol-3-phosphate acyltransferase 1, mitochondrial (GPAM)
3. LPA(20:1(11Z)/0:0) + Myristoleoyl-CoA => Coenzyme A + PA(20:1(11Z)/14:1(9Z)); catalysed by 1-acyl-sn-glycerol-3-phosphate acyltransferase alpha (AGPAT1)
4. Water + PA(20:1(11Z)/14:1(9Z)) => Phosphate + DG(20:1(11Z)/14:1(9Z)/0:0); catalysed by Phosphatidate phosphatase LPIN1 (LPIN1)
5. Gondoyl-CoA + DG(20:1(11Z)/14:1(9Z)/0:0) => TG(20:1(11Z)/14:1(9Z)/20:1(11Z)) + Coenzyme A; catalysed by Diacylglycerol O-acyltransferase 1 (DGAT1)

Linked pathways:
Glycolysis via Dihydroxyacetone phosphate

References:
PMID 18238778, PMID 21873652, PMID 16214399, PMID 8944226, PMID 24549054, PMID 7772607, PMID 14702039, PMID 17974005